Reactions with no subsystem in Escherichia coli (genome 562.29139) (part 5 of 5)
Subsystem of BiGGr 562_29139, a genome-scale metabolic model of Escherichia coli (genome 562.29139). It holds 579 reactions and 253 genes.

474. Phospholipase A1 (phosphatidate, n-C14:1) (periplasm) (__Ecoli_panGEMs__PLIPA1A141pp)
   H2O + 1,2-ditetradec-7-enoyl-sn-glycerol 3-phosphate -> 2-tetradec-7-enoyl-sn-glycerol 3-phosphate + myristoleate  (periplasm)
   Genes: MJBMFKBN_00756

475. Phospholipase A1 (phosphatidylglycerol, n-C14:1) (periplasm) (__Ecoli_panGEMs__PLIPA1G141pp)
   H2O + Phosphatidylglycerol (ditetradec-7-enoyl, n-C14:1) -> 2-Acyl-sn-glycero-3-phosphoglycerol (n-C14:1) + hydron + myristoleate  (periplasm)
   Genes: MJBMFKBN_00756

476. Phospholipase A2 (phosphatidylglycerol, n-C14:1) (periplasm) (__Ecoli_panGEMs__PLIPA2G141pp)
   H2O + Phosphatidylglycerol (ditetradec-7-enoyl, n-C14:1) -> 1-Acyl-sn-glycero-3-phosphoglycerol (n-C14:1) + hydron + myristoleate  (periplasm)
   Genes: MJBMFKBN_00756

477. Lysophospholipase L1 (2-acylglycerophosphoglycerol, n-C14:1) (periplasm) (__Ecoli_panGEMs__LPLIPAL1G141pp)
   1-Acyl-sn-glycero-3-phosphoglycerol (n-C14:1) + H2O -> sn-glycero-3-phosphoglycerol(1-) + hydron + myristoleate  (periplasm)
   Genes: MJBMFKBN_04408

478. Phosphatidylglycerol phosphate phosphatase (periplasm, n-C14:1) (__Ecoli_panGEMs__PGPP141pp)
   H2O + Phosphatidylglycerophosphate (ditetradec-7-enoyl, n-C14:1) -> Phosphatidylglycerol (ditetradec-7-enoyl, n-C14:1) + phosphate  (periplasm)
   Genes: MJBMFKBN_04487 or MJBMFKBN_03371

479. Phosphatidylglycerol phosphate phosphatase (periplasm, n-C16:0) (__Ecoli_panGEMs__PGPP160pp)
   H2O + Phosphatidylglycerophosphate (dihexadecanoyl, n-C16:0) -> Phosphatidylglycerol (dihexadecanoyl, n-C16:0) + phosphate  (periplasm)
   Genes: MJBMFKBN_04487 or MJBMFKBN_03371

480. Phosphatidylglycerol phosphate phosphatase (periplasm, n-C18:0) (__Ecoli_panGEMs__PGPP180pp)
   H2O + Phosphatidylglycerophosphate (dioctadecanoyl, n-C18:0) -> Phosphatidylglycerol (dioctadecanoyl, n-C18:0) + phosphate  (periplasm)
   Genes: MJBMFKBN_04487 or MJBMFKBN_03371

481. Lysophospholipase L2 (2-acylglycerophosphotidate, n-C14:1) (__Ecoli_panGEMs__LPLIPAL2A141)
   2-tetradec-7-enoyl-sn-glycerol 3-phosphate + H2O -> sn-glycerol 3-phosphate(2-) + 2 hydron + myristoleate  (cytosol)
   Genes: MJBMFKBN_00751

482. Phosphatidylglycerol synthase (n-C16:0) (__Ecoli_panGEMs__PGSA160)
   CDP-dipalmitoyl-sn-glycerol(2-) + sn-glycerol 3-phosphate(2-) -> cytidine 5'-monophosphate(2-) + hydron + Phosphatidylglycerophosphate (dihexadecanoyl, n-C16:0)  (cytosol)
   Genes: MJBMFKBN_02799

483. Phosphatidylglycerol phosphate phosphatase (n-C16:0) (__Ecoli_panGEMs__PGPP160)
   H2O + Phosphatidylglycerophosphate (dihexadecanoyl, n-C16:0) -> Phosphatidylglycerol (dihexadecanoyl, n-C16:0) + phosphate  (cytosol)
   Genes: MJBMFKBN_04487 or MJBMFKBN_03371

484. Murein crosslinking transpeptidase 1A:(A2pm->D-ala) (periplasm) (__Ecoli_panGEMs__MCTP1App)
   Two linked disacharide pentapeptide murein units (uncrosslinked, middle of chain) -> D-alanine + Two disacharide linked murein units, pentapeptide crosslinked tetrapeptide (A2pm->D-ala) (middle of chain)  (periplasm)
   Genes: (MJBMFKBN_04289 and MJBMFKBN_04789 and MJBMFKBN_01197) or (MJBMFKBN_04289 and MJBMFKBN_04789 and MJBMFKBN_04720)

485. Murein D,D-carboxypeptidase (murein5px4p) (periplasm) (__Ecoli_panGEMs__MDDCP1pp)
   H2O + Two disacharide linked murein units, pentapeptide crosslinked tetrapeptide (A2pm->D-ala) (middle of chain) -> D-alanine + Two disacharide linked murein units, tetrapeptide corsslinked tetrapeptide (A2pm->D-ala) (middle of chain)  (periplasm)
   Genes: MJBMFKBN_04292 or MJBMFKBN_01404 or MJBMFKBN_04080 or MJBMFKBN_02653 or MJBMFKBN_04529

486. Murein D,D-endopeptidase (murein4px4p) (periplasm) (__Ecoli_panGEMs__MDDEP1pp)
   H2O + Two disacharide linked murein units, tetrapeptide corsslinked tetrapeptide (A2pm->D-ala) (middle of chain) -> Two linked disacharide tetrapeptide murein units (uncrosslinked, middle of chain)  (periplasm)
   Genes: MJBMFKBN_01404 or MJBMFKBN_02362 or MJBMFKBN_02553 or MJBMFKBN_03114 or MJBMFKBN_02913 or MJBMFKBN_02513 or MJBMFKBN_04529

487. Murein lytic transglycosylase (murein4p4p) (periplasm) (__Ecoli_panGEMs__MLTGY1pp)
   Two linked disacharide tetrapeptide murein units (uncrosslinked, middle of chain) -> 2 N-Acetyl-D-glucosamine(anhydrous)N-Acetylmuramyl-tetrapeptide  (periplasm)
   Genes: MJBMFKBN_01718 or MJBMFKBN_00028 or MJBMFKBN_01887 or MJBMFKBN_01999 or MJBMFKBN_03567 or MJBMFKBN_02157 or MJBMFKBN_04654 or MJBMFKBN_03700

488. N-Acetyl-D-glucosamine(anhydrous)N-Acetylmuramyl-tetrapeptide amidase (periplasm) (__Ecoli_panGEMs__AGM4PApp)
   N-Acetyl-D-glucosamine(anhydrous)N-Acetylmuramyl-tetrapeptide + H2O -> L-alanine-D-glutamate-meso-2,6-diaminoheptanedioate-D-alanine + N-Acetyl-D-glucosamine(anhydrous)N-Acetylmuramic acid  (periplasm)
   Genes: MJBMFKBN_01851 or MJBMFKBN_00344 or MJBMFKBN_02261 or MJBMFKBN_04052

489. Tetrapeptide L,D-carboxypeptidase (periplasm) (__Ecoli_panGEMs__4PCPpp)
   L-alanine-D-glutamate-meso-2,6-diaminoheptanedioate-D-alanine + H2O -> L-alanine-D-glutamate-meso-2,6-diaminoheptanedioate + D-alanine  (periplasm)
   Genes: MJBMFKBN_02513

490. N-Acetyl-D-glucosamine(anhydrous)N-Acetylmuramyl-tetrapeptide L,D-carboxypeptidase (periplasmic) (__Ecoli_panGEMs__AGM4PCPpp)
   N-Acetyl-D-glucosamine(anhydrous)N-Acetylmuramyl-tetrapeptide + H2O -> D-alanine + N-Acetyl-D-glucosamine(anhydrous)N-Acetylmuramyl-tripeptide  (periplasm)
   Genes: MJBMFKBN_02513

491. N-Acetyl-D-glucosamine(anhydrous)N-Acetylmuramyl-tripeptide amidase (periplasm) (__Ecoli_panGEMs__AGM3PApp)
   N-Acetyl-D-glucosamine(anhydrous)N-Acetylmuramyl-tripeptide + H2O -> L-alanine-D-glutamate-meso-2,6-diaminoheptanedioate + N-Acetyl-D-glucosamine(anhydrous)N-Acetylmuramic acid  (periplasm)
   Genes: MJBMFKBN_00344 or MJBMFKBN_02261 or MJBMFKBN_01851 or MJBMFKBN_04052

492. Murein L,D-carboxypeptidase (murein4p4p) (periplasm) (__Ecoli_panGEMs__MLDCP1Bpp)
   H2O + Two linked disacharide tetrapeptide murein units (uncrosslinked, middle of chain) -> D-alanine + Two linked disacharide tetrapeptide and tripeptide murein units (uncrosslinked, middle of chain)  (periplasm)
   Genes: MJBMFKBN_03848 or MJBMFKBN_02708 or MJBMFKBN_03684 or MJBMFKBN_03088 or MJBMFKBN_04101

493. Murein L,D-carboxypeptidase (murein4p3p) (periplasm) (__Ecoli_panGEMs__MLDCP2Bpp)
   H2O + Two linked disacharide tetrapeptide and tripeptide murein units (uncrosslinked, middle of chain) -> D-alanine + Two linked disacharide tripeptide murein units (uncrosslinked, middle of chain)  (periplasm)
   Genes: MJBMFKBN_03684 or MJBMFKBN_04101 or MJBMFKBN_02708 or MJBMFKBN_03088 or MJBMFKBN_03848

494. Murein lytic transglycosylase (murein3p3p) (periplasm) (__Ecoli_panGEMs__MLTGY3pp)
   Two linked disacharide tripeptide murein units (uncrosslinked, middle of chain) -> 2 N-Acetyl-D-glucosamine(anhydrous)N-Acetylmuramyl-tripeptide  (periplasm)
   Genes: MJBMFKBN_00028 or MJBMFKBN_01887 or MJBMFKBN_01999 or MJBMFKBN_03567 or MJBMFKBN_01718 or MJBMFKBN_02157 or MJBMFKBN_04654 or MJBMFKBN_03700

495. Murein lytic transglycosylase (murein4p3p) (periplasm) (__Ecoli_panGEMs__MLTGY2pp)
   Two linked disacharide tetrapeptide and tripeptide murein units (uncrosslinked, middle of chain) -> N-Acetyl-D-glucosamine(anhydrous)N-Acetylmuramyl-tripeptide + N-Acetyl-D-glucosamine(anhydrous)N-Acetylmuramyl-tetrapeptide  (periplasm)
   Genes: MJBMFKBN_01718 or MJBMFKBN_00028 or MJBMFKBN_01887 or MJBMFKBN_01999 or MJBMFKBN_03567 or MJBMFKBN_02157 or MJBMFKBN_04654 or MJBMFKBN_03700

496. Murein L,D-carboxypeptidase (murein5px4p) (periplasm) (__Ecoli_panGEMs__MLDCP1App)
   H2O + Two disacharide linked murein units, pentapeptide crosslinked tetrapeptide (A2pm->D-ala) (middle of chain) -> D-alanyl-D-alanine zwitterion + Two disacharide linked murein units, tripeptide crosslinked tetrapeptide (A2pm->D-ala) (middle of chain)  (periplasm)
   Genes: MJBMFKBN_03848 or MJBMFKBN_02708 or MJBMFKBN_03684 or MJBMFKBN_03088 or MJBMFKBN_04101

497. Murein D,D-endopeptidase (murein3px4p) (periplasm) (__Ecoli_panGEMs__MDDEP2pp)
   H2O + Two disacharide linked murein units, tripeptide crosslinked tetrapeptide (A2pm->D-ala) (middle of chain) -> Two linked disacharide tetrapeptide and tripeptide murein units (uncrosslinked, middle of chain)  (periplasm)
   Genes: MJBMFKBN_01404 or MJBMFKBN_02362 or MJBMFKBN_02553 or MJBMFKBN_03114 or MJBMFKBN_02913 or MJBMFKBN_02513 or MJBMFKBN_04529

498. Murein D,D-endopeptidase (murein5px4p) (periplasm) (__Ecoli_panGEMs__MDDEP3pp)
   H2O + Two disacharide linked murein units, pentapeptide crosslinked tetrapeptide (A2pm->D-ala) (middle of chain) -> Two linked disacharide pentapeptide and tetrapeptide murein units (uncrosslinked, middle of chain)  (periplasm)
   Genes: MJBMFKBN_01404 or MJBMFKBN_02362 or MJBMFKBN_02553 or MJBMFKBN_02513 or MJBMFKBN_04529 or MJBMFKBN_03114 or MJBMFKBN_02913

499. Murein D,D-carboxypeptidase (murein5p4p) (periplasm) (__Ecoli_panGEMs__MDDCP4pp)
   H2O + Two linked disacharide pentapeptide and tetrapeptide murein units (uncrosslinked, middle of chain) -> D-alanine + Two linked disacharide tetrapeptide murein units (uncrosslinked, middle of chain)  (periplasm)
   Genes: MJBMFKBN_04292 or MJBMFKBN_01404 or MJBMFKBN_04080 or MJBMFKBN_02653 or MJBMFKBN_04529

500. Murein crosslinking transpeptidase 1A:(A2pm->D-ala) (periplasm) (__Ecoli_panGEMs__MCTP2App)
   Three linked disacharide pentapeptide murein units (uncrosslinked, middle of chain) -> 2 D-alanine + Three disacharide linked murein units (pentapeptide crosslinked tetrapeptide (A2pm->D-ala) tetrapeptide corsslinked tetrapeptide (A2pm->D-ala)) (middle of chain)  (periplasm)
   Genes: (MJBMFKBN_04289 and MJBMFKBN_04789 and MJBMFKBN_01197) or (MJBMFKBN_04289 and MJBMFKBN_04789 and MJBMFKBN_04720)

501. Murein D,D-carboxypeptidase (murein5px4px4p) (periplasm) (__Ecoli_panGEMs__MDDCP2pp)
   H2O + Three disacharide linked murein units (pentapeptide crosslinked tetrapeptide (A2pm->D-ala) tetrapeptide corsslinked tetrapeptide (A2pm->D-ala)) (middle of chain) -> D-alanine + Three disacharide linked murein units (tetrapeptide crosslinked tetrapeptide (A2pm->D-ala) & tetrapeptide corsslinked tetrapeptide (A2pm->D-ala)) (middle of chain)  (periplasm)
   Genes: MJBMFKBN_04292 or MJBMFKBN_01404 or MJBMFKBN_04080 or MJBMFKBN_02653 or MJBMFKBN_04529

502. Murein D,D-endopeptidase (murein4px4px4p) (periplasm) (__Ecoli_panGEMs__MDDEP4pp)
   H2O + Three disacharide linked murein units (tetrapeptide crosslinked tetrapeptide (A2pm->D-ala) & tetrapeptide corsslinked tetrapeptide (A2pm->D-ala)) (middle of chain) -> Three disacharide linked murein units (tetrapeptide crosslinked tetrapeptide (A2pm->D-ala), one uncrosslinked tetrapaptide) (middle of chain)  (periplasm)
   Genes: MJBMFKBN_01404 or MJBMFKBN_02362 or MJBMFKBN_02553 or MJBMFKBN_04529 or MJBMFKBN_02513 or MJBMFKBN_03114 or MJBMFKBN_02913

503. Murein lytic transglycosylase (murein4px4p4p) (periplasm) (__Ecoli_panGEMs__MLTGY4pp)
   Three disacharide linked murein units (tetrapeptide crosslinked tetrapeptide (A2pm->D-ala), one uncrosslinked tetrapaptide) (middle of chain) -> N-Acetyl-D-glucosamine(anhydrous)N-Acetylmuramyl-tetrapeptide + Two disacharide linked murein units, tetrapeptide corsslinked tetrapeptide (A2pm->D-ala) (middle of chain)  (periplasm)
   Genes: MJBMFKBN_00028 or MJBMFKBN_01887 or MJBMFKBN_01999 or MJBMFKBN_03567 or MJBMFKBN_01718 or MJBMFKBN_02157 or MJBMFKBN_04654 or MJBMFKBN_03700

504. Murein crosslinking transpeptidase 1B:(A2pm->A2pm) (periplasm) (__Ecoli_panGEMs__MCTP1Bpp)
   Two linked disacharide pentapeptide murein units (uncrosslinked, middle of chain) -> D-alanyl-D-alanine zwitterion + Two disacharide linked murein units, pentapeptide corsslinked tripeptide (A2pm->A2pm) (middle of chain)  (periplasm)
   Genes: MJBMFKBN_03088 or MJBMFKBN_03848

505. Murein L,D-carboxypeptidase (murein5px3p) (periplasm) (__Ecoli_panGEMs__MLDCP3App)
   H2O + Two disacharide linked murein units, pentapeptide corsslinked tripeptide (A2pm->A2pm) (middle of chain) -> D-alanyl-D-alanine zwitterion + Two disacharide linked murein units, tripeptide crosslinked tripeptide (A2pm->A2pm) (middle of chain)  (periplasm)
   Genes: MJBMFKBN_03848 or MJBMFKBN_02708 or MJBMFKBN_03684 or MJBMFKBN_03088 or MJBMFKBN_04101

506. Murein L,D-endopeptidase (murein3px3p) (periplasm) (__Ecoli_panGEMs__MLDEP1pp)
   H2O + Two disacharide linked murein units, tripeptide crosslinked tripeptide (A2pm->A2pm) (middle of chain) -> Two linked disacharide tripeptide murein units (uncrosslinked, middle of chain)  (periplasm)
   Genes: MJBMFKBN_02362

507. Murein L,D-endopeptidase (murein5px3p) (periplasm) (__Ecoli_panGEMs__MLDEP2pp)
   H2O + Two disacharide linked murein units, pentapeptide corsslinked tripeptide (A2pm->A2pm) (middle of chain) -> Two linked disacharide pentapeptide and tripeptide murein units (uncrosslinked, middle of chain)  (periplasm)
   Genes: MJBMFKBN_02362

508. Murein D,D-carboxypeptidase (murein5p3p) (periplasm) (__Ecoli_panGEMs__MDDCP5pp)
   H2O + Two linked disacharide pentapeptide and tripeptide murein units (uncrosslinked, middle of chain) -> D-alanine + Two linked disacharide tetrapeptide and tripeptide murein units (uncrosslinked, middle of chain)  (periplasm)
   Genes: MJBMFKBN_04292 or MJBMFKBN_01404 or MJBMFKBN_04080 or MJBMFKBN_02653 or MJBMFKBN_04529

509. DsbC:glutathione thiotransferase (__Ecoli_panGEMs__DSBCGT)
   Protein disulfide isomerase II (oxidized) + 2 glutathionate(1-) -> Protein disulfide isomerase II (reduced) + glutathione disulfide(2-)  (periplasm)
   Genes: MJBMFKBN_01792

510. DsbG:glutathione thiotransferase (__Ecoli_panGEMs__DSBGGT)
   Periplasmic disulfide isomerase/thiol-disulphide oxidase (oxidized) + 2 glutathionate(1-) -> Periplasmic disulfide isomerase/thiol-disulphide oxidase (reduced) + glutathione disulfide(2-)  (periplasm)
   Genes: MJBMFKBN_04318

511. Phospholipase A2 (phosphatidylethanolamine, n-C14:1) (periplasm) (__Ecoli_panGEMs__PLIPA2E141pp)
   H2O + Phosphatidylethanolamine (ditetradec-7-enoyl, n-C14:1) -> 1-Acyl-sn-glycero-3-phosphoethanolamine (n-C14:1) + hydron + myristoleate  (periplasm)
   Genes: MJBMFKBN_00756

512. Lysophospholipase L1 (2-acylglycerophosphoethanolamine, n-C14:1) (periplasm) (__Ecoli_panGEMs__LPLIPAL1E141pp)
   1-Acyl-sn-glycero-3-phosphoethanolamine (n-C14:1) + H2O -> glycerophosphatidylethanolamine + hydron + myristoleate  (periplasm)
   Genes: MJBMFKBN_04408

513. Phospholipase A2 (phosphatidylethanolamine, n-C18:1) (periplasm) (__Ecoli_panGEMs__PLIPA2E181pp)
   H2O + Phosphatidylethanolamine (dioctadec-11-enoyl, n-C18:1) -> 1-Acyl-sn-glycero-3-phosphoethanolamine (n-C18:1) + hydron + oleate  (periplasm)
   Genes: MJBMFKBN_00756

514. Lysophospholipase L1 (2-acylglycerophosphoethanolamine, n-C18:1) (periplasm) (__Ecoli_panGEMs__LPLIPAL1E181pp)
   1-Acyl-sn-glycero-3-phosphoethanolamine (n-C18:1) + H2O -> glycerophosphatidylethanolamine + hydron + oleate  (periplasm)
   Genes: MJBMFKBN_04408

515. Phospholipase A2 (phosphatidylethanolamine, n-C14:0) (periplasm) (__Ecoli_panGEMs__PLIPA2E140pp)
   H2O + Phosphatidylethanolamine (ditetradecanoyl, n-C14:0) -> 1-myristoyl-sn-glycero-3-phosphoethanolamine zwitterion + hydron + tetradecanoate  (periplasm)
   Genes: MJBMFKBN_00756

516. Murein D,D-carboxypeptidase (murein5p5p) (periplasm) (__Ecoli_panGEMs__MDDCP3pp)
   H2O + Two linked disacharide pentapeptide murein units (uncrosslinked, middle of chain) -> D-alanine + Two linked disacharide pentapeptide and tetrapeptide murein units (uncrosslinked, middle of chain)  (periplasm)
   Genes: MJBMFKBN_04292 or MJBMFKBN_01404 or MJBMFKBN_04080 or MJBMFKBN_02653 or MJBMFKBN_04529

517. N-Acetyl-D-glucosamine(anhydrous)N-Acetylmuramyl-tetrapeptide beta -1,4-N-acetylglucosaminidase (__Ecoli_panGEMs__AGM4PH)
   N-Acetyl-D-glucosamine(anhydrous)N-Acetylmuramyl-tetrapeptide + H2O -> N-acetyl-D-glucosamine + 1,6-anhydrous-N-Acetylmuramyl-tetrapeptide  (cytosol)
   Genes: MJBMFKBN_03690

518. Anhydrous-N-Acetylmuramyl-tetrapeptide L,D-carboxypeptidase (__Ecoli_panGEMs__AM4PCP)
   1,6-anhydrous-N-Acetylmuramyl-tetrapeptide + H2O -> D-alanine + 1,6-anhydrous-N-Acetylmuramyl-tripeptide  (cytosol)
   Genes: MJBMFKBN_03568

519. Anhydrous-N-Acetylmuramyl-tetrapeptide amidase (__Ecoli_panGEMs__AM4PA)
   1,6-anhydrous-N-Acetylmuramyl-tetrapeptide + H2O -> L-alanine-D-glutamate-meso-2,6-diaminoheptanedioate-D-alanine + 1,6-anhydro-N-acetyl-beta-muramate  (cytosol)
   Genes: MJBMFKBN_04765

520. Murein L,D-carboxypeptidase (murein5p5p) (periplasm) (__Ecoli_panGEMs__MLDCP2App)
   H2O + Two linked disacharide pentapeptide murein units (uncrosslinked, middle of chain) -> D-alanyl-D-alanine zwitterion + Two linked disacharide pentapeptide and tripeptide murein units (uncrosslinked, middle of chain)  (periplasm)
   Genes: MJBMFKBN_03684 or MJBMFKBN_03088 or MJBMFKBN_04101 or MJBMFKBN_03848 or MJBMFKBN_02708

521. Phosphatidylglycerol phosphate phosphatase (periplasm, n-C14:0) (__Ecoli_panGEMs__PGPP120pp)
   H2O + Phosphatidylglycerophosphate (didodecanoyl, n-C12:0) -> Phosphatidylglycerol (didodecanoyl, n-C12:0) + phosphate  (periplasm)
   Genes: MJBMFKBN_04487 or MJBMFKBN_03371

522. Phosphatidylglycerol phosphate phosphatase (periplasm, n-C18:1) (__Ecoli_panGEMs__PGPP181pp)
   H2O + Phosphatidylglycerophosphate (dioctadec-11-enoyl, n-C18:1) -> Phosphatidylglycerol (dioctadec-11-enoyl, n-C18:1) + phosphate  (periplasm)
   Genes: MJBMFKBN_04487 or MJBMFKBN_03371

523. Lysophospholipase L2 (2-acylglycerophosphoglycerol, n-C14:0) (__Ecoli_panGEMs__LPLIPAL2G140)
   2-Acyl-sn-glycero-3-phosphoglycerol (n-C14:0) + H2O -> sn-glycero-3-phosphoglycerol(1-) + hydron + tetradecanoate  (cytosol)
   Genes: MJBMFKBN_00751

524. Lysophospholipase L2 (2-acylglycerophosphoglycerol, n-C16:0) (__Ecoli_panGEMs__LPLIPAL2G160)
   2-Acyl-sn-glycero-3-phosphoglycerol (n-C16:0) + H2O -> sn-glycero-3-phosphoglycerol(1-) + hydron + hexadecanoate  (cytosol)
   Genes: MJBMFKBN_00751

525. Lysophospholipase L2 (2-acylglycerophosphoglycerol, n-C12:0) (__Ecoli_panGEMs__LPLIPAL2G120)
   2-Acyl-sn-glycero-3-phosphoglycerol (n-C12:0) + H2O -> dodecanoate + sn-glycero-3-phosphoglycerol(1-) + hydron  (cytosol)
   Genes: MJBMFKBN_00751

526. Phosphoethanolamine transferase (c-C16:1) (__Ecoli_panGEMs__PETNT161pp)
   (Kdo)2-lipid A(6-) (E. coli) + Phosphatidylethanolamine (dihexadec-9enoyl, n-C16:1) -> 1,2-di-palmitoleoyl-2-sn-glycerol + Phosphoethanolamine KDO(2)-lipid (A)  (periplasm)
   Genes: MJBMFKBN_01035

527. Phosphatidylserine syntase (n-C16:0) (__Ecoli_panGEMs__PSSA160)
   CDP-dipalmitoyl-sn-glycerol(2-) + L-serine -> cytidine 5'-monophosphate(2-) + hydron + Phosphatidylserine (dihexadecanoyl, n-C16:0)  (cytosol)
   Genes: MJBMFKBN_02130

528. Phosphatidylglycerol phosphate phosphatase (periplasm, n-C16:1) (__Ecoli_panGEMs__PGPP161pp)
   H2O + Phosphatidylglycerophosphate (dihexadec-9-enoyl, n-C16:1) -> Phosphatidylglycerol (dihexadec-9-enoyl, n-C16:1) + phosphate  (periplasm)
   Genes: MJBMFKBN_04487 or MJBMFKBN_03371

529. Phospholipase A1 (phosphatidylethanolamine, n-C14:1) (periplasm) (__Ecoli_panGEMs__PLIPA1E141pp)
   H2O + Phosphatidylethanolamine (ditetradec-7-enoyl, n-C14:1) -> 2-Acyl-sn-glycero-3-phosphoethanolamine (n-C14:1) + hydron + myristoleate  (periplasm)
   Genes: MJBMFKBN_00756

530. Lysophospholipase L2 (2-acylglycerophosphoethanolamine, n-C12:0) (__Ecoli_panGEMs__LPLIPAL2E120)
   2-Acyl-sn-glycero-3-phosphoethanolamine (n-C12:0) + H2O -> dodecanoate + glycerophosphatidylethanolamine + hydron  (cytosol)
   Genes: MJBMFKBN_00751

531. Phospholipase A2 (phosphatidylethanolamine, n-C12:0) (periplasm) (__Ecoli_panGEMs__PLIPA2E120pp)
   H2O + Phosphatidylethanolamine (didodecanoyl, n-C12:0) -> PE(12:0/0:0) + dodecanoate + hydron  (periplasm)
   Genes: MJBMFKBN_00756

532. Lysophospholipase L2 (2-acylglycerophosphotidate, n-C12:0) (__Ecoli_panGEMs__LPLIPAL2A120)
   2-dodecanoyl-sn-glycerol 3-phosphate + H2O -> dodecanoate + sn-glycerol 3-phosphate(2-) + 2 hydron  (cytosol)
   Genes: MJBMFKBN_00751

533. Phospholipase A2 (phosphatidylethanolamine, n-C16:1) (periplasm) (__Ecoli_panGEMs__PLIPA2E161pp)
   H2O + Phosphatidylethanolamine (dihexadec-9enoyl, n-C16:1) -> 1-Acyl-sn-glycero-3-phosphoethanolamine (n-C16:1) + hydron + palmitoleate  (periplasm)
   Genes: MJBMFKBN_00756

534. Lysophospholipase L1 (2-acylglycerophosphoethanolamine, n-C16:1) (periplasm) (__Ecoli_panGEMs__LPLIPAL1E161pp)
   1-Acyl-sn-glycero-3-phosphoethanolamine (n-C16:1) + H2O -> glycerophosphatidylethanolamine + hydron + palmitoleate  (periplasm)
   Genes: MJBMFKBN_04408

535. Lysophospholipase L2 (2-acylglycerophosphotidate, n-C14:0) (__Ecoli_panGEMs__LPLIPAL2A140)
   2-tetradecanoyl-sn-glycerol 3-phosphate + H2O -> sn-glycerol 3-phosphate(2-) + 2 hydron + tetradecanoate  (cytosol)
   Genes: MJBMFKBN_00751

536. Lysophospholipase L2 (2-acylglycerophosphotidate, n-C16:0) (__Ecoli_panGEMs__LPLIPAL2A160)
   2-hexadecanoyl-sn-glycerol 3-phosphate + H2O -> sn-glycerol 3-phosphate(2-) + 2 hydron + hexadecanoate  (cytosol)
   Genes: MJBMFKBN_00751

537. Lysophospholipase L2 (2-acylglycerophosphotidate, n-C16:1) (__Ecoli_panGEMs__LPLIPAL2A161)
   2-hexadec-9-enoyl-sn-glycerol 3-phosphate + H2O -> sn-glycerol 3-phosphate(2-) + 2 hydron + palmitoleate  (cytosol)
   Genes: MJBMFKBN_00751

538. Lysophospholipase L2 (2-acylglycerophosphotidate, n-C18:0) (__Ecoli_panGEMs__LPLIPAL2A180)
   2-octadecanoyl-sn-glycerol 3-phosphate + H2O -> sn-glycerol 3-phosphate(2-) + 2 hydron + octadecanoate  (cytosol)
   Genes: MJBMFKBN_00751

539. Lysophospholipase L2 (2-acylglycerophosphotidate, n-C18:1) (__Ecoli_panGEMs__LPLIPAL2A181)
   2-octadec-11-enoyl-sn-glycerol 3-phosphate + H2O -> sn-glycerol 3-phosphate(2-) + 2 hydron + oleate  (cytosol)
   Genes: MJBMFKBN_00751

540. Cyclic pyranopterin monophosphate synthase (__Ecoli_panGEMs__CPMPS)
   GTP(4-) + H2O -> Cyclic pyranopterin monophosphate + diphosphate(3-)  (cytosol)
   Genes: MJBMFKBN_04137 and MJBMFKBN_04139

541. Lipoate-ATP adenylate transferase (__Ecoli_panGEMs__LIPATPT)
   ATP(4-) + (R)-lipoic acid -> Lipoyl-AMP + diphosphate(3-)  (cytosol)
   Genes: MJBMFKBN_00034

542. Lipoyl-adenylate protein ligase (__Ecoli_panGEMs__LIPAMPL)
   Lipoyl-AMP -> adenosine 5'-monophosphate(2-) + Lipoate (protein bound)  (cytosol)
   Genes: MJBMFKBN_00034

543. 1-O-Methyl-Beta-D-glucuronidase (__Ecoli_panGEMs__METGLCUR)
   H2O + 1-O-methyl-Beta-D-glucuronate -> D-glucopyranuronate + methanol  (cytosol)
   Genes: MJBMFKBN_03151

544. Enterochelin Esterase (Fe containing) (__Ecoli_panGEMs__FEENTERES)
   Fe-enterobactin + H2O -> 2-3-dihydroxybenzoylserine trimer-Fe-III  (cytosol)
   Genes: MJBMFKBN_04342

545. Fe(III)-(2,3-dihydroxybenzoylserine)3 reductase via NADPH (__Ecoli_panGEMs__FE3DHBZS3R)
   2 2-3-dihydroxybenzoylserine trimer-Fe-III + NADPH(4-) -> 2 2-3-dihydroxybenzoylserine trimer + 2 iron(2+) + 3 hydron + NADP(3-)  (cytosol)
   Genes: MJBMFKBN_01510

546. tellurite methyltransferase (TEO2M)
   (S)-S-adenosyl-L-methionine + tellurite -> S-adenosyl-L-homocysteine zwitterion + methanetelluronate(1-)  (cytosol)
   Genes: MJBMFKBN_03276

547. ?-D-xyloside xylohydrolase (__Ecoli_panGEMs__XYHDL)
   H2O + Isoprimeverose -> D-glucopyranose + D-xylopyranose  (cytosol)
   Genes: MJBMFKBN_00917

548. Phosphoethanolamine transferase (c-C16:1) (__Ecoli_panGEMs__PETNT181pp)
   (Kdo)2-lipid A(6-) (E. coli) + Phosphatidylethanolamine (dioctadec-11-enoyl, n-C18:1) -> 1,2-di-[(11Z)-octadecenoyl]glycerol + Phosphoethanolamine KDO(2)-lipid (A)  (periplasm)
   Genes: MJBMFKBN_01035

549. Acid phosphatase (FMN) (__Ecoli_panGEMs__ACP1p)
   FMN + H2O -> phosphate + riboflavin  (periplasm)
   Genes: MJBMFKBN_04521

550. cyclic bis(3'->5')diguanylate 3'-guanylylhydrolase (__Ecoli_panGEMs__R08991)
   Ecoli_panGEMs__C16463 + H2O -> pGpG(3-)  (cytosol)
   Genes: MJBMFKBN_02956 and MJBMFKBN_04088 and MJBMFKBN_02512 and MJBMFKBN_01055 and MJBMFKBN_00473 and MJBMFKBN_04449 and MJBMFKBN_03592

551. S-adenosyl-L-methionine:tRNA 5-(aminomethyl)-2-thiouridylate N-methyltransferase (__Ecoli_panGEMs__R00601)
   Ecoli_panGEMs__C11478 + (S)-S-adenosyl-L-methionine -> Ecoli_panGEMs__C04728 + S-adenosyl-L-homocysteine zwitterion  (cytosol)
   Genes: MJBMFKBN_02366

552. 6-carboxy-5,6,7,8-tetrahydropterin ammonia-lyase (__Ecoli_panGEMs__R10002)
   Ecoli_panGEMs__cph4 -> 7-carboxylato-7-deazaguanine + Ecoli_panGEMs__nh4  (cytosol)
   Genes: MJBMFKBN_01922

553. acyl-CoA:L-glutamine N-acyltransferase (__Ecoli_panGEMs__R00577)
   Ecoli_panGEMs__acoa + L-glutamine -> Ecoli_panGEMs__C02716 + coenzyme A(4-)  (cytosol)
   Genes: MJBMFKBN_01823

554. N4-acetylcytidine amidohydrolase (__Ecoli_panGEMs__R12635)
   Ecoli_panGEMs__C22293 + H2O -> acetate + cytidine  (cytosol)
   Genes: MJBMFKBN_01785

555. peptidylproline cis-trans-isomerase (__Ecoli_panGEMs__R04273)
   Ecoli_panGEMs__C03798 -> Ecoli_panGEMs__C03633  (cytosol)
   Genes: MJBMFKBN_01241 and MJBMFKBN_01224 and MJBMFKBN_00802 and MJBMFKBN_00298 and MJBMFKBN_04850 and MJBMFKBN_04380

556. ferrocytochrome-c:hydrogen-peroxide oxidoreductase (__Ecoli_panGEMs__CCP)
   2 Ecoli_panGEMs__focytcc553 + Ecoli_panGEMs__h2o2 -> 2 Ecoli_panGEMs__ficytc + 2 H2O  (cytosol)
   Genes: MJBMFKBN_01066

557. [Wnt]-O-(9Z)-hexadec-9-enoyl-L-serine acylhydrolase (__Ecoli_panGEMs__R11202)
   Ecoli_panGEMs__C21171 + H2O -> Ecoli_panGEMs__C08362 + Ecoli_panGEMs__C21172  (cytosol)
   Genes: MJBMFKBN_00323 and MJBMFKBN_04231

558. dolichyl beta-D-glucosyl-phosphate:alpha-D-Glc-(1->3)-alpha-D-Glc-(1->3)-alpha-D-Man-(1->2)-alpha-D-Man-(1->2)-alpha-D-Man-(1->3)-[alpha-D-Man-(1->2)-alpha-D-Man-(1->3)-[alpha-D-Man-(1->2)-alpha-D-Man-(1->6)]-alpha-D-Man-(1->6)]-beta-D-Man-(1->4)-beta-D-GlcNAc-(1->4)-alpha-D-GlcNAc-diphosphodolichol alpha-1,2-glucosyltransferase (configuration-retaining) (__Ecoli_panGEMs__R06264)
   Ecoli_panGEMs__G10599 + Ecoli_panGEMs__G10618 -> Ecoli_panGEMs__G00008 + Ecoli_panGEMs__G10622  (cytosol)
   Genes: MJBMFKBN_02699

559. CDP-diacylglycerol:phosphatidylglycerol diacylglycerolphosphotransferase (CMP-forming) (__Ecoli_panGEMs__R02030)
   Ecoli_panGEMs__cdpdag_cho + Ecoli_panGEMs__pglyc_cho -> Ecoli_panGEMs__clpn_cho + cytidine 5'-monophosphate(2-)  (cytosol)
   Genes: MJBMFKBN_03749

560. glutathione gamma-glutamyl cyclotransferase (5-oxo-L-proline producing) (__Ecoli_panGEMs__GGCLUT2)
   glutathionate(1-) -> Ecoli_panGEMs__5oxpro + L-cysteinylglycine zwitterion  (cytosol)
   Genes: MJBMFKBN_03502

561. 2-O-(alpha-D-mannosyl)-3-phosphoglycerate phosphohydrolase (__Ecoli_panGEMs__R05790)
   Ecoli_panGEMs__C11516 + H2O -> Ecoli_panGEMs__manglyc + phosphate  (cytosol)
   Genes: MJBMFKBN_02755

562. Ferrichrome Fe(III)-loading reaction (spontaneous) (__Ecoli_panGEMs__FECRMexs)
   iron(3+) + Ferrichrome minus Fe(III) -> Ferrichrome  (extracellular space)
   Genes: none (spontaneous)

563. Aerobactin Fe-loading reaction (spontaneous) (__Ecoli_panGEMs__ARBTNexs)
   aerobactinate(3-) + iron(3+) -> Aerobactin  (extracellular space)
   Genes: none (spontaneous)

564. Ferroxamine Fe3-loading reaction (spontaneous) (__Ecoli_panGEMs__FEOXAMexs)
   iron(3+) + Ferroxamine minus Fe(3) -> Generic ferrioxamine-Fe-III  (extracellular space)
   Genes: none (spontaneous)

565. Enterobactin Fe(III) binding (spontaneous) (__Ecoli_panGEMs__FEENTERexs)
   enterobactin + iron(3+) -> Fe-enterobactin  (extracellular space)
   Genes: none (spontaneous)

566. Fe(III) hydroxamate Fe-loading reaction (spontaneaous) (__Ecoli_panGEMs__FE3HOXexs)
   iron(3+) + Fe(III)hydoxamate, unloaded -> Fe(III)hydroxamate  (extracellular space)
   Genes: none (spontaneous)

567. Coprogen Fe-loading reaction (spontaneaous) (__Ecoli_panGEMs__CPGNexs)
   Coprogen unloaded (no Fe(III)) + iron(3+) -> Coprogen  (extracellular space)
   Genes: none (spontaneous)

568. Dicitrate Fe(III) binding (spontaneous) (__Ecoli_panGEMs__FE3DCITexs)
   2 citrate(3-) + iron(3+) -> Fe(III)dicitrate  (extracellular space)
   Genes: none (spontaneous)

569. GDP-D-mannose dehydratase (__Ecoli_panGEMs__GMAND)
   GDP-alpha-D-mannose(2-) -> Ecoli_panGEMs__gdpofuc_DUP1 + H2O  (cytosol)
   Genes: GAP

570. GDP-4-dehydro-6-deoxy-D-mannose epimerase (__Ecoli_panGEMs__GDMANE)
   Ecoli_panGEMs__gdpofuc_DUP1 -> GDP-4-dehydro-6-deoxy-alpha-D-mannose(2-)  (cytosol)
   Genes: GAP

571. O16 antigen polymerase (periplasm) (__Ecoli_panGEMs__O16AP1pp)
   2 O16 antigen undecaprenyl diphosphate -> hydron + (O16 antigen)x2 undecaprenyl diphosphate + ditrans,polycis-undecaprenyl diphosphate(3-)  (periplasm)
   Genes: GAP

572. O16 antigen polymerase (periplasm) (__Ecoli_panGEMs__O16AP2pp)
   (O16 antigen)x2 undecaprenyl diphosphate + O16 antigen undecaprenyl diphosphate -> hydron + (O16 antigen)x3 undecaprenyl diphosphate + ditrans,polycis-undecaprenyl diphosphate(3-)  (periplasm)
   Genes: GAP

573. O16 antigen polymerase (periplasm) (__Ecoli_panGEMs__O16AP3pp)
   (O16 antigen)x3 undecaprenyl diphosphate + O16 antigen undecaprenyl diphosphate -> hydron + (O16 antigen)x4 undecaprenyl diphosphate + ditrans,polycis-undecaprenyl diphosphate(3-)  (periplasm)
   Genes: GAP

574. O16 anitgen (x4) ligase (periplasm) (__Ecoli_panGEMs__O16A4Lpp)
   Core oligosaccharide lipid A + (O16 antigen)x4 undecaprenyl diphosphate -> hydron + (O16 antigen)x4 core oligosaccharide lipid A + ditrans,polycis-undecaprenyl diphosphate(3-)  (periplasm)
   Genes: MJBMFKBN_00958

575. Phospho-AI-2 isomerase (__Ecoli_panGEMs__PAI2I)
   (2S)-2-hydroxy-3,4-diketopentyl phosphate(2-) -> 3-hydroxy-5-phosphonooxypentane-2,4-dione  (cytosol)
   Genes: GAP

576. 2-hydroxycyclohepta-1,4,6-triene-1-carboxyl-CoA thioesterase (__Ecoli_panGEMs__2HPTCOAT)
   2-hydroxycyclohepta-1,4,6-triene-1-carboxyl-CoA + H2O -> 2-hydroxycyclohepta-1,4,6-triene-1-carboxylate + coenzyme A(4-)  (cytosol)
   Genes: GAP

577. aconitase (half-reaction A, Citrate hydro-lyase) (ACONTa_1)
   citrate(3-) <-> cis-aconitate(3-) + H2O  (cytosol)
   Genes: MJBMFKBN_04752 or MJBMFKBN_03373

578. Fe-enterobactin reduction via nadph (__Ecoli_panGEMs__FEENTERR4)
   2 Fe-enterobactin + NADPH(4-) -> 2 enterobactin + 2 iron(2+) + hydron + NADP(3-)  (cytosol)
   Genes: MJBMFKBN_01510

579. Ferric-dicitrate reductase via nadph (__Ecoli_panGEMs__FE3DCITR5)
   2 Fe(III)dicitrate + NADPH(4-) -> 4 citrate(3-) + 2 iron(2+) + hydron + NADP(3-)  (cytosol)
   Genes: MJBMFKBN_01510